Pathway: Tyrosine metabolism - Streptococcus agalactiae NGBS572
KEGG pathway sagg00350
Organism: Streptococcus agalactiae NGBS572 (Prokaryotes > Bacteria > Bacilli > Streptococcus)
Derived from the reference map by orthology, which does not show that the pathway is active here.
Class: Metabolism > Amino acid metabolism

## Reactions
  Succinate semialdehyde => Succinate. Succinate semialdehyde + NAD+ + H2O <=> Succinate + NADH + H+ (R00713, EC 1.2.1.16). Catalysed by succinate-semialdehyde dehydrogenase / glutarate-semialdehyde dehydrogenase: EN73_05795.
  Succinate semialdehyde => Succinate. Succinate semialdehyde + NADP+ + H2O <=> Succinate + NADPH + H+ (R00714, EC 1.2.1.16, 1.2.1.79). Catalysed by succinate-semialdehyde dehydrogenase / glutarate-semialdehyde dehydrogenase: EN73_05795.
  3,4-Dihydroxyphenylethyleneglycol <=> 3,4-Dihydroxymandelaldehyde. 3,4-Dihydroxyphenylethyleneglycol + NAD+ <=> 3,4-Dihydroxymandelaldehyde + NADH + H+ (R04880, EC 1.1.1.1). Catalysed by acetaldehyde dehydrogenase / alcohol dehydrogenase: EN73_00440; alcohol dehydrogenase, propanol-preferring: adhP (EN73_00445).
